Pseudogracilibacillus_sp_MAG_01_testmultiplegenomes (TheMEMOLab/SalmonMicrobialGenomeAtlas_SMGA): Fatty acid synthesis (part 2 of 2)
Organism: an organism or community that the file does not name
111 reactions and 24 genes.

68. 3-hydroxyacyl-CoA dehydratase (3-hydroxytetradecanoyl-CoA) (ECOAH6), EC 4.2.1.17, 4.2.1.74
   (S)-3-Hydroxytetradecanoyl-CoA <=> H2O + trans-Tetradec-2-enoyl-CoA  (cytosol)
   Genes: Pseudogracilibacillus_sp._MAG_01__testmultiplegenomes.RAST.CDS.1688 or Pseudogracilibacillus_sp._MAG_01__testmultiplegenomes.RAST.CDS.1024 or Pseudogracilibacillus_sp._MAG_01__testmultiplegenomes.RAST.CDS.337 or Pseudogracilibacillus_sp._MAG_01__testmultiplegenomes.RAST.CDS.149

69. C160 Fatty Acid Activation (FACOAL160i)
   ATP + CoA + Hexadecanoate (n-C16:0) => AMP + Palmitoyl-CoA (n-C16:0CoA) + Diphosphate  (cytosol)
   Genes: Pseudogracilibacillus_sp._MAG_01__testmultiplegenomes.RAST.CDS.105 or Pseudogracilibacillus_sp._MAG_01__testmultiplegenomes.RAST.CDS.1471 or Pseudogracilibacillus_sp._MAG_01__testmultiplegenomes.RAST.CDS.532 or Pseudogracilibacillus_sp._MAG_01__testmultiplegenomes.RAST.CDS.1098 or Pseudogracilibacillus_sp._MAG_01__testmultiplegenomes.RAST.CDS.531 or Pseudogracilibacillus_sp._MAG_01__testmultiplegenomes.RAST.CDS.1343 or Pseudogracilibacillus_sp._MAG_01__testmultiplegenomes.RAST.CDS.240 or Pseudogracilibacillus_sp._MAG_01__testmultiplegenomes.RAST.CDS.1099 or Pseudogracilibacillus_sp._MAG_01__testmultiplegenomes.RAST.CDS.1474 or Pseudogracilibacillus_sp._MAG_01__testmultiplegenomes.RAST.CDS.594

70. acyl-CoA dehydrogenase (hexadecanoyl-CoA) (ACOAD7f), EC 1.3.3.6, 1.3.8.7, 1.3.8.8
   FAD + Palmitoyl-CoA (n-C16:0CoA) <=> FADH2 + trans-Hexadec-2-enoyl-CoA  (cytosol)
   Genes: Pseudogracilibacillus_sp._MAG_01__testmultiplegenomes.RAST.CDS.13 or (Pseudogracilibacillus_sp._MAG_01__testmultiplegenomes.RAST.CDS.1018 or Pseudogracilibacillus_sp._MAG_01__testmultiplegenomes.RAST.CDS.1470 or Pseudogracilibacillus_sp._MAG_01__testmultiplegenomes.RAST.CDS.571)

71. 3-hydroxyacyl-CoA dehydratase (3-hydroxyhexadecanoyl-CoA) (ECOAH7), EC 4.2.1.17, 4.2.1.74
   (S)-3-Hydroxyhexadecanoyl-CoA <=> H2O + trans-Hexadec-2-enoyl-CoA  (cytosol)
   Genes: Pseudogracilibacillus_sp._MAG_01__testmultiplegenomes.RAST.CDS.1688 or Pseudogracilibacillus_sp._MAG_01__testmultiplegenomes.RAST.CDS.1024 or Pseudogracilibacillus_sp._MAG_01__testmultiplegenomes.RAST.CDS.337 or Pseudogracilibacillus_sp._MAG_01__testmultiplegenomes.RAST.CDS.149

72. Fatty-Acid- Coenzyme A Ligase (Hexadecenoate) (FACOAL161)
   ATP + CoA + Hexadecenoate (n-C16:1) <=> AMP + Hexadecenoyl-CoA (n-C16:1CoA) + Diphosphate  (cytosol)
   Genes: Pseudogracilibacillus_sp._MAG_01__testmultiplegenomes.RAST.CDS.1099 or Pseudogracilibacillus_sp._MAG_01__testmultiplegenomes.RAST.CDS.1474 or Pseudogracilibacillus_sp._MAG_01__testmultiplegenomes.RAST.CDS.594 or Pseudogracilibacillus_sp._MAG_01__testmultiplegenomes.RAST.CDS.1471 or Pseudogracilibacillus_sp._MAG_01__testmultiplegenomes.RAST.CDS.105 or Pseudogracilibacillus_sp._MAG_01__testmultiplegenomes.RAST.CDS.532 or Pseudogracilibacillus_sp._MAG_01__testmultiplegenomes.RAST.CDS.1098 or Pseudogracilibacillus_sp._MAG_01__testmultiplegenomes.RAST.CDS.1343 or Pseudogracilibacillus_sp._MAG_01__testmultiplegenomes.RAST.CDS.240 or Pseudogracilibacillus_sp._MAG_01__testmultiplegenomes.RAST.CDS.531

73. C180 Fatty Acid Activation (FACOAL180i)
   ATP + CoA + octadecanoate (n-C18:0) => AMP + Diphosphate + Stearoyl-CoA (n-C18:0CoA)  (cytosol)
   Genes: Pseudogracilibacillus_sp._MAG_01__testmultiplegenomes.RAST.CDS.1343 or Pseudogracilibacillus_sp._MAG_01__testmultiplegenomes.RAST.CDS.240 or Pseudogracilibacillus_sp._MAG_01__testmultiplegenomes.RAST.CDS.531 or Pseudogracilibacillus_sp._MAG_01__testmultiplegenomes.RAST.CDS.1098 or Pseudogracilibacillus_sp._MAG_01__testmultiplegenomes.RAST.CDS.532 or Pseudogracilibacillus_sp._MAG_01__testmultiplegenomes.RAST.CDS.105 or Pseudogracilibacillus_sp._MAG_01__testmultiplegenomes.RAST.CDS.1471 or Pseudogracilibacillus_sp._MAG_01__testmultiplegenomes.RAST.CDS.594 or Pseudogracilibacillus_sp._MAG_01__testmultiplegenomes.RAST.CDS.1099 or Pseudogracilibacillus_sp._MAG_01__testmultiplegenomes.RAST.CDS.1474

74. C181 Fatty Acid Activation (FACOAL181i)
   ATP + CoA + octadecenoate (n-C18:1) => AMP + Octadecenoyl-CoA (n-C18:1CoA) + Diphosphate  (cytosol)
   Genes: Pseudogracilibacillus_sp._MAG_01__testmultiplegenomes.RAST.CDS.594 or Pseudogracilibacillus_sp._MAG_01__testmultiplegenomes.RAST.CDS.1474 or Pseudogracilibacillus_sp._MAG_01__testmultiplegenomes.RAST.CDS.1099 or Pseudogracilibacillus_sp._MAG_01__testmultiplegenomes.RAST.CDS.1098 or Pseudogracilibacillus_sp._MAG_01__testmultiplegenomes.RAST.CDS.1343 or Pseudogracilibacillus_sp._MAG_01__testmultiplegenomes.RAST.CDS.240 or Pseudogracilibacillus_sp._MAG_01__testmultiplegenomes.RAST.CDS.531 or Pseudogracilibacillus_sp._MAG_01__testmultiplegenomes.RAST.CDS.1471 or Pseudogracilibacillus_sp._MAG_01__testmultiplegenomes.RAST.CDS.105 or Pseudogracilibacillus_sp._MAG_01__testmultiplegenomes.RAST.CDS.532

75. fatty-acid--CoA ligase (ANTEISO15) (FACOALAI15)
   ATP + CoA + Fatty acid (Anteiso-C15:0) <=> fa4coa,Anteiso-C15:0 CoA Anteisopentadecanoyl-CoA + AMP + Diphosphate  (cytosol)
   Genes: Pseudogracilibacillus_sp._MAG_01__testmultiplegenomes.RAST.CDS.594 or Pseudogracilibacillus_sp._MAG_01__testmultiplegenomes.RAST.CDS.1099 or Pseudogracilibacillus_sp._MAG_01__testmultiplegenomes.RAST.CDS.1474 or Pseudogracilibacillus_sp._MAG_01__testmultiplegenomes.RAST.CDS.1343 or Pseudogracilibacillus_sp._MAG_01__testmultiplegenomes.RAST.CDS.240 or Pseudogracilibacillus_sp._MAG_01__testmultiplegenomes.RAST.CDS.531 or Pseudogracilibacillus_sp._MAG_01__testmultiplegenomes.RAST.CDS.1098 or Pseudogracilibacillus_sp._MAG_01__testmultiplegenomes.RAST.CDS.532 or Pseudogracilibacillus_sp._MAG_01__testmultiplegenomes.RAST.CDS.1471 or Pseudogracilibacillus_sp._MAG_01__testmultiplegenomes.RAST.CDS.105

76. fatty-acid--CoA ligase (ANTEISO17) (FACOALAI17)
   ATP + CoA + Fatty acid (Anteiso-C17:0) <=> fa12coa,Anteiso-C17:0 CoA Anteisoheptadecanoyl-CoA + AMP + Diphosphate  (cytosol)
   Genes: Pseudogracilibacillus_sp._MAG_01__testmultiplegenomes.RAST.CDS.1098 or Pseudogracilibacillus_sp._MAG_01__testmultiplegenomes.RAST.CDS.531 or Pseudogracilibacillus_sp._MAG_01__testmultiplegenomes.RAST.CDS.1343 or Pseudogracilibacillus_sp._MAG_01__testmultiplegenomes.RAST.CDS.240 or Pseudogracilibacillus_sp._MAG_01__testmultiplegenomes.RAST.CDS.1471 or Pseudogracilibacillus_sp._MAG_01__testmultiplegenomes.RAST.CDS.105 or Pseudogracilibacillus_sp._MAG_01__testmultiplegenomes.RAST.CDS.532 or Pseudogracilibacillus_sp._MAG_01__testmultiplegenomes.RAST.CDS.594 or Pseudogracilibacillus_sp._MAG_01__testmultiplegenomes.RAST.CDS.1474 or Pseudogracilibacillus_sp._MAG_01__testmultiplegenomes.RAST.CDS.1099

77. fatty-acid--CoA ligase (ISO14) (FACOALI14)
   ATP + CoA + Fatty acid (Iso-C14:0) <=> AMP + fa1coa,Iso-C14:0 CoA Isotetradecanoyl-CoA + Diphosphate  (cytosol)
   Genes: Pseudogracilibacillus_sp._MAG_01__testmultiplegenomes.RAST.CDS.1099 or Pseudogracilibacillus_sp._MAG_01__testmultiplegenomes.RAST.CDS.1474 or Pseudogracilibacillus_sp._MAG_01__testmultiplegenomes.RAST.CDS.594 or Pseudogracilibacillus_sp._MAG_01__testmultiplegenomes.RAST.CDS.532 or Pseudogracilibacillus_sp._MAG_01__testmultiplegenomes.RAST.CDS.105 or Pseudogracilibacillus_sp._MAG_01__testmultiplegenomes.RAST.CDS.1471 or Pseudogracilibacillus_sp._MAG_01__testmultiplegenomes.RAST.CDS.1343 or Pseudogracilibacillus_sp._MAG_01__testmultiplegenomes.RAST.CDS.240 or Pseudogracilibacillus_sp._MAG_01__testmultiplegenomes.RAST.CDS.531 or Pseudogracilibacillus_sp._MAG_01__testmultiplegenomes.RAST.CDS.1098

78. fatty-acid--CoA ligase (ISO15) (FACOALI15)
   ATP + CoA + Fatty acid (Iso-C15:0) <=> AMP + fa3coa,Iso-C15:0 CoA Isopentadecanoyl-CoA + Diphosphate  (cytosol)
   Genes: Pseudogracilibacillus_sp._MAG_01__testmultiplegenomes.RAST.CDS.594 or Pseudogracilibacillus_sp._MAG_01__testmultiplegenomes.RAST.CDS.1099 or Pseudogracilibacillus_sp._MAG_01__testmultiplegenomes.RAST.CDS.1474 or Pseudogracilibacillus_sp._MAG_01__testmultiplegenomes.RAST.CDS.1098 or Pseudogracilibacillus_sp._MAG_01__testmultiplegenomes.RAST.CDS.531 or Pseudogracilibacillus_sp._MAG_01__testmultiplegenomes.RAST.CDS.1343 or Pseudogracilibacillus_sp._MAG_01__testmultiplegenomes.RAST.CDS.240 or Pseudogracilibacillus_sp._MAG_01__testmultiplegenomes.RAST.CDS.1471 or Pseudogracilibacillus_sp._MAG_01__testmultiplegenomes.RAST.CDS.105 or Pseudogracilibacillus_sp._MAG_01__testmultiplegenomes.RAST.CDS.532

79. fatty-acid--CoA ligase (ISO16) (FACOALI16)
   ATP + CoA + Fatty acid (iso-C16:0) <=> AMP + fa6coa,Iso-C16:0 CoA Isohexadecanoyl-CoA + Diphosphate  (cytosol)
   Genes: Pseudogracilibacillus_sp._MAG_01__testmultiplegenomes.RAST.CDS.532 or Pseudogracilibacillus_sp._MAG_01__testmultiplegenomes.RAST.CDS.1471 or Pseudogracilibacillus_sp._MAG_01__testmultiplegenomes.RAST.CDS.105 or Pseudogracilibacillus_sp._MAG_01__testmultiplegenomes.RAST.CDS.531 or Pseudogracilibacillus_sp._MAG_01__testmultiplegenomes.RAST.CDS.1343 or Pseudogracilibacillus_sp._MAG_01__testmultiplegenomes.RAST.CDS.240 or Pseudogracilibacillus_sp._MAG_01__testmultiplegenomes.RAST.CDS.1098 or Pseudogracilibacillus_sp._MAG_01__testmultiplegenomes.RAST.CDS.1474 or Pseudogracilibacillus_sp._MAG_01__testmultiplegenomes.RAST.CDS.1099 or Pseudogracilibacillus_sp._MAG_01__testmultiplegenomes.RAST.CDS.594

80. fatty-acid--CoA ligase (ISO17) (FACOALI17)
   ATP + CoA + Fatty acid (Iso-C17:0) <=> AMP + fa11coa, Iso-C17:0 CoA Isoheptadecanoyl-CoA + Diphosphate  (cytosol)
   Genes: Pseudogracilibacillus_sp._MAG_01__testmultiplegenomes.RAST.CDS.1471 or Pseudogracilibacillus_sp._MAG_01__testmultiplegenomes.RAST.CDS.105 or Pseudogracilibacillus_sp._MAG_01__testmultiplegenomes.RAST.CDS.532 or Pseudogracilibacillus_sp._MAG_01__testmultiplegenomes.RAST.CDS.1098 or Pseudogracilibacillus_sp._MAG_01__testmultiplegenomes.RAST.CDS.240 or Pseudogracilibacillus_sp._MAG_01__testmultiplegenomes.RAST.CDS.1343 or Pseudogracilibacillus_sp._MAG_01__testmultiplegenomes.RAST.CDS.531 or Pseudogracilibacillus_sp._MAG_01__testmultiplegenomes.RAST.CDS.1474 or Pseudogracilibacillus_sp._MAG_01__testmultiplegenomes.RAST.CDS.1099 or Pseudogracilibacillus_sp._MAG_01__testmultiplegenomes.RAST.CDS.594

81. 3-hydroxyacyl-CoA dehydrogenase (acetoacetyl-CoA) (HACD1), EC 1.1.1.35
   Acetoacetyl-CoA + H+ + NADH <=> (S)-3-hydroxybutanoyl-CoA(4-) + NAD+  (cytosol)
   Genes: Pseudogracilibacillus_sp._MAG_01__testmultiplegenomes.RAST.CDS.1549 or (Pseudogracilibacillus_sp._MAG_01__testmultiplegenomes.RAST.CDS.1688 or Pseudogracilibacillus_sp._MAG_01__testmultiplegenomes.RAST.CDS.1024 or Pseudogracilibacillus_sp._MAG_01__testmultiplegenomes.RAST.CDS.337 or Pseudogracilibacillus_sp._MAG_01__testmultiplegenomes.RAST.CDS.149) or Pseudogracilibacillus_sp._MAG_01__testmultiplegenomes.RAST.CDS.743

82. 3-hydroxyacyl-CoA dehydratase (3-hydroxybutanoyl-CoA) (ECOAH1), EC 4.2.1.150, 4.2.1.17, 4.2.1.55
   (S)-3-hydroxybutanoyl-CoA(4-) <=> crotonoyl-CoA(4-) + H2O  (cytosol)
   Genes: Pseudogracilibacillus_sp._MAG_01__testmultiplegenomes.RAST.CDS.149 or Pseudogracilibacillus_sp._MAG_01__testmultiplegenomes.RAST.CDS.1688 or Pseudogracilibacillus_sp._MAG_01__testmultiplegenomes.RAST.CDS.1024 or Pseudogracilibacillus_sp._MAG_01__testmultiplegenomes.RAST.CDS.337

83. 3-hydroxyacyl-CoA dehydrogenase (3-oxohexanoyl-CoA) (HACD2), EC 1.1.1.211, 1.1.1.35
   3-Oxohexanoyl-CoA + H+ + NADH <=> (S)-3-Hydroxyhexanoyl-CoA + NAD+  (cytosol)
   Genes: Pseudogracilibacillus_sp._MAG_01__testmultiplegenomes.RAST.CDS.1549 or Pseudogracilibacillus_sp._MAG_01__testmultiplegenomes.RAST.CDS.743

84. 3-hydroxyacyl-CoA dehydrogenase (3-oxooctanoyl-CoA) (HACD3), EC 1.1.1.211, 1.1.1.35
   3-Oxooctanoyl-CoA + H+ + NADH <=> (S)-3-Hydroxyoctanoyl-CoA + NAD+  (cytosol)
   Genes: Pseudogracilibacillus_sp._MAG_01__testmultiplegenomes.RAST.CDS.743

85. 3-hydroxyacyl-CoA dehydrogenase (3-oxodecanoyl-CoA) (HACD4), EC 1.1.1.211, 1.1.1.35
   3-Oxodecanoyl-CoA + H+ + NADH <=> (S)-3-Hydroxydecanoyl-CoA + NAD+  (cytosol)
   Genes: Pseudogracilibacillus_sp._MAG_01__testmultiplegenomes.RAST.CDS.743

86. 3-hydroxyacyl-CoA dehydrogenase (3-oxododecanoyl-CoA) (HACD5), EC 1.1.1.211, 1.1.1.35
   3-Oxododecanoyl-CoA + H+ + NADH <=> (S)-3-Hydroxydodecanoyl-CoA + NAD+  (cytosol)
   Genes: Pseudogracilibacillus_sp._MAG_01__testmultiplegenomes.RAST.CDS.743

87. 3-hydroxyacyl-CoA dehydrogenase (3-oxotetradecanoyl-CoA) (HACD6), EC 1.1.1.211, 1.1.1.35
   3-Oxotetradecanoyl-CoA + H+ + NADH <=> (S)-3-Hydroxytetradecanoyl-CoA + NAD+  (cytosol)
   Genes: Pseudogracilibacillus_sp._MAG_01__testmultiplegenomes.RAST.CDS.743

88. 3-hydroxyacyl-CoA dehydrogenase (3-oxohexadecanoyl-CoA) (HACD7), EC 1.1.1.211, 1.1.1.35
   3-oxopalmitoyl-CoA(4-) + H+ + NADH <=> (S)-3-Hydroxyhexadecanoyl-CoA + NAD+  (cytosol)
   Genes: Pseudogracilibacillus_sp._MAG_01__testmultiplegenomes.RAST.CDS.743

89. 3-hydroxyadipyl-CoA dehydrogenase (NADH) (HADPCOADH3), EC 1.1.1.157, 1.1.1.35
   (3S)-3-Hydroxyadipyl-CoA + NAD+ => H+ + NADH + 3-Oxoadipyl-CoA  (cytosol)
   Genes: Pseudogracilibacillus_sp._MAG_01__testmultiplegenomes.RAST.CDS.1549

90. beta-ketoacyl-ACP synthase (KAS14), EC 2.3.1.-, 2.3.1.179, 2.3.1.180
   Acetyl-ACP + H+ + Malonyl-[acyl-carrier protein] => acyl carrier protein + Acetoacetyl-ACP + CO2  (cytosol)
   Genes: Pseudogracilibacillus_sp._MAG_01__testmultiplegenomes.RAST.CDS.636

91. 3-oxoacyl-[acyl-carrier-protein] reductase (n-C4:0) (3OAR40), EC 1.1.1.100
   Acetoacetyl-ACP + H+ + NADPH <=> (3R)-3-Hydroxyacyl-[acyl-carrier protein] + NADP+  (cytosol)
   Genes: Pseudogracilibacillus_sp._MAG_01__testmultiplegenomes.RAST.CDS.274

92. 3-hydroxyacyl-[acyl-carrier-protein] dehydratase (n-C4:0) (3HAD40), EC 4.2.1.58
   (3R)-3-Hydroxyacyl-[acyl-carrier protein] => But-2-enoyl-[acyl-carrier protein] + H2O  (cytosol)
   Genes: Pseudogracilibacillus_sp._MAG_01__testmultiplegenomes.RAST.CDS.1081

93. enoyl-[acyl-carrier-protein] reductase (NADH) (n-C4:0) (EAR40x), EC 2.3.1.-
   But-2-enoyl-[acyl-carrier protein] + H+ + NADH => Butyryl-ACP (n-C4:0ACP) + NAD+  (cytosol)
   Genes: Pseudogracilibacillus_sp._MAG_01__testmultiplegenomes.RAST.CDS.447

94. 3-oxoacyl-[acyl-carrier-protein] synthase (n-C6:0) (3OAS60), EC 2.3.1.86
   Butyryl-ACP (n-C4:0ACP) + H+ + Malonyl-[acyl-carrier protein] => 3-Oxohexanoyl-[acyl-carrier protein] + acyl carrier protein + CO2  (cytosol)
   Genes: Pseudogracilibacillus_sp._MAG_01__testmultiplegenomes.RAST.CDS.636

95. 3-oxoacyl-[acyl-carrier-protein] reductase (n-C6:0) (3OAR60), EC 1.1.1.100, 2.3.1.-, 2.3.1.85
   3-Oxohexanoyl-[acyl-carrier protein] + H+ + NADPH <=> (R)-3-Hydroxyhexanoyl-[acyl-carrier protein] + NADP+  (cytosol)
   Genes: Pseudogracilibacillus_sp._MAG_01__testmultiplegenomes.RAST.CDS.274

96. 3-hydroxyacyl-[acyl-carrier-protein] dehydratase (n-C6:0) (3HAD60), EC 2.3.1.-, 2.3.1.85, 2.3.1.86
   (R)-3-Hydroxyhexanoyl-[acyl-carrier protein] => H2O + trans-Hex-2-enoyl-[acyl-carrier protein]  (cytosol)
   Genes: Pseudogracilibacillus_sp._MAG_01__testmultiplegenomes.RAST.CDS.1081

97. enoyl-[acyl-carrier-protein] reductase (NADH) (n-C6:0) (EAR60x), EC 2.3.1.-
   H+ + NADH + trans-Hex-2-enoyl-[acyl-carrier protein] => Hexanoyl-ACP (n-C6:0ACP) + NAD+  (cytosol)
   Genes: Pseudogracilibacillus_sp._MAG_01__testmultiplegenomes.RAST.CDS.447

98. 3-oxoacyl-[acyl-carrier-protein] synthase (n-C8:0) (3OAS80), EC 2.3.1.86
   H+ + Hexanoyl-ACP (n-C6:0ACP) + Malonyl-[acyl-carrier protein] => 3-Oxooctanoyl-[acyl-carrier protein] + acyl carrier protein + CO2  (cytosol)
   Genes: Pseudogracilibacillus_sp._MAG_01__testmultiplegenomes.RAST.CDS.636

99. 3-oxoacyl-[acyl-carrier-protein] reductase (n-C8:0) (3OAR80), EC 1.1.1.100, 2.3.1.-, 2.3.1.85
   3-Oxooctanoyl-[acyl-carrier protein] + H+ + NADPH <=> (R)-3-Hydroxyoctanoyl-[acyl-carrier protein] + NADP+  (cytosol)
   Genes: Pseudogracilibacillus_sp._MAG_01__testmultiplegenomes.RAST.CDS.274

100. 3-hydroxyacyl-[acyl-carrier-protein] dehydratase (n-C8:0) (3HAD80), EC 2.3.1.-, 2.3.1.85, 2.3.1.86
   (R)-3-Hydroxyoctanoyl-[acyl-carrier protein] => H2O + trans-Oct-2-enoyl-[acyl-carrier protein]  (cytosol)
   Genes: Pseudogracilibacillus_sp._MAG_01__testmultiplegenomes.RAST.CDS.1081

101. enoyl-[acyl-carrier-protein] reductase (NADH) (n-C8:0) (EAR80x), EC 2.3.1.-
   H+ + NADH + trans-Oct-2-enoyl-[acyl-carrier protein] => NAD+ + Octanoyl-ACP (n-C8:0ACP)  (cytosol)
   Genes: Pseudogracilibacillus_sp._MAG_01__testmultiplegenomes.RAST.CDS.447

102. 3-oxoacyl-[acyl-carrier-protein] synthase (n-C10:0) (3OAS100), EC 2.3.1.86
   H+ + Malonyl-[acyl-carrier protein] + Octanoyl-ACP (n-C8:0ACP) => 3-Oxodecanoyl-[acyl-carrier protein] + acyl carrier protein + CO2  (cytosol)
   Genes: Pseudogracilibacillus_sp._MAG_01__testmultiplegenomes.RAST.CDS.636

103. 3-oxoacyl-[acyl-carrier-protein] reductase (n-C10:0) (3OAR100), EC 1.1.1.100, 2.3.1.-, 2.3.1.85
   3-Oxodecanoyl-[acyl-carrier protein] + H+ + NADPH <=> (R)-3-Hydroxydecanoyl-[acyl-carrier protein] + NADP+  (cytosol)
   Genes: Pseudogracilibacillus_sp._MAG_01__testmultiplegenomes.RAST.CDS.274

104. 3-hydroxyacyl-[acyl-carrier-protein] dehydratase (n-C10:0) (3HAD100), EC 2.3.1.-, 2.3.1.85, 2.3.1.86
   (R)-3-Hydroxydecanoyl-[acyl-carrier protein] => H2O + trans-Dec-2-enoyl-[acyl-carrier protein]  (cytosol)

105. enoyl-[acyl-carrier-protein] reductase (NADH) (n-C10:0) (EAR100x), EC 2.3.1.-
   H+ + NADH + trans-Dec-2-enoyl-[acyl-carrier protein] => Decanoyl-ACP (n-C10:0ACP) + NAD+  (cytosol)
   Genes: Pseudogracilibacillus_sp._MAG_01__testmultiplegenomes.RAST.CDS.447

106. 3-oxoacyl-[acyl-carrier-protein] synthase (n-C12:0) (3OAS120), EC 2.3.1.86
   Decanoyl-ACP (n-C10:0ACP) + H+ + Malonyl-[acyl-carrier protein] => 3-Oxododecanoyl-[acyl-carrier protein] + acyl carrier protein + CO2  (cytosol)
   Genes: Pseudogracilibacillus_sp._MAG_01__testmultiplegenomes.RAST.CDS.636

107. 3-oxoacyl-[acyl-carrier-protein] reductase (n-C12:0) (3OAR120), EC 1.1.1.100, 2.3.1.-, 2.3.1.85
   3-Oxododecanoyl-[acyl-carrier protein] + H+ + NADPH <=> (R)-3-Hydroxydodecanoyl-[acyl-carrier protein] + NADP+  (cytosol)
   Genes: Pseudogracilibacillus_sp._MAG_01__testmultiplegenomes.RAST.CDS.274

108. 3-hydroxyacyl-[acyl-carrier-protein] dehydratase (n-C12:0) (3HAD120), EC 2.3.1.-, 2.3.1.85, 2.3.1.86
   (R)-3-Hydroxydodecanoyl-[acyl-carrier protein] => H2O + trans-Dodec-2-enoyl-[acyl-carrier protein]  (cytosol)
   Genes: Pseudogracilibacillus_sp._MAG_01__testmultiplegenomes.RAST.CDS.1081

109. enoyl-[acyl-carrier-protein] reductase (NADH) (n-C12:0) (EAR120x), EC 2.3.1.-
   H+ + NADH + trans-Dodec-2-enoyl-[acyl-carrier protein] => Dodecanoyl-ACP (n-C12:0ACP) + NAD+  (cytosol)
   Genes: Pseudogracilibacillus_sp._MAG_01__testmultiplegenomes.RAST.CDS.447

110. 3-oxoacyl-[acyl-carrier-protein] synthase (n-C14:0) (3OAS140), EC 2.3.1.86
   Dodecanoyl-ACP (n-C12:0ACP) + H+ + Malonyl-[acyl-carrier protein] => 3-Oxotetradecanoyl-[acyl-carrier protein] + acyl carrier protein + CO2  (cytosol)
   Genes: Pseudogracilibacillus_sp._MAG_01__testmultiplegenomes.RAST.CDS.636

111. 3-oxoacyl-[acyl-carrier-protein] reductase (n-C14:0) (3OAR140), EC 1.1.1.100, 2.3.1.-, 2.3.1.85
   3-Oxotetradecanoyl-[acyl-carrier protein] + H+ + NADPH <=> (R)-3-Hydroxytetradecanoyl-[acyl-carrier protein] + NADP+  (cytosol)
   Genes: Pseudogracilibacillus_sp._MAG_01__testmultiplegenomes.RAST.CDS.274